One subsystem of lane122s000521_bin.2.p (franciscozorrilla/soil_auxo), a genome-scale metabolic model of an organism or community that the file does not name: 3 reactions and 3 genes.
The model file names no subsystems; reactions are grouped by the subsystem or pathway that their identifiers have in BiGG, VMH, KEGG or MetaCyc, so a group may be only a fragment of its pathway.

reaction | equation | compartment | EC | gene rule | PMID
Choline dehydrogenase | Choline + NAD+ -> Betaine aldehyde + H+ + NADH | cytosol | 1.1.1.1 | NODE_21_length_95926_cov_10_352690_56 | -
D amino acid oxidase | D-Alanine + H2O + O2 -> Hydrogen peroxide + Ammonium + Pyruvate | cytosol | 1.4.3.19, 1.4.3.3 | NODE_19_length_97239_cov_11_738653_59 | -
G glutamyltransferase | L-Alanine + Reduced glutathione -> Cys Gly + 5 L Glutamyl L alanine | cytosol | 2.3.2.2 | NODE_2_length_593459_cov_11_790907_55 | -

Genes: NODE_21_length_95926_cov_10_352690_56, NODE_19_length_97239_cov_11_738653_59, NODE_2_length_593459_cov_11_790907_55

Subsystem: Other Amino Acid Metabolism